One subsystem of L_lactis_MG1363 (opencobra/cobratoolbox), a genome-scale metabolic model of Lactococcus cremoris subsp. cremoris MG1363: 7 reactions and 5 genes.

1. adenosylhomocysteine nucleosidase, EC 3.2.2.9
   S Adenosyl L homocysteine + H2O => Adenine + S Ribosyl L homocysteine  (cytosol)
   Genes: llmg_2073

2. 5 methyltetrahydropteroyltriglutamate homocysteine S methyltransferase
   5 Methyltetrahydropteroyltri L glutamate + L_Homocysteine => L_Methionine + Tetrahydropteroyltri L glutamate  (cytosol)
   Genes: llmg_1225

3. methionine g lyase, EC 4.4.1.11
   H2O + L_Methionine => 2_Oxobutanoate + Methanethiol + Ammonium  (cytosol)
   Genes: llmg_1776

4. methanethiol diffusion
   Methanethiol [cytosol] <=> Methanethiol [extracellular space]

5. methionine transaminase
   2_Oxoglutarate + H + L_Methionine <=> 4 Methylthio 2 oxobutanoate + L_Glutamate  (cytosol)
   Genes: llmg_0066

6. O succinylhomoserine lyase L cysteine, EC 2.5.1.48
   L_Cysteine + O Succinyl L homoserine => L_Cystathionine + H + Succinate  (cytosol)
   Genes: llmg_2181

7. O acetylhomoserine lysase L cysteine
   O Acetyl L homoserine + L_Cysteine => Acetate + L_Cystathionine + H  (cytosol)
   Genes: llmg_2181

Genes: llmg_2073, llmg_1776, llmg_0066, llmg_1225, llmg_2181

Subsystem: Methionine Metabolism